Pathway: Biosynthesis of cofactors - Thermocoleostomius sinensis (part 1 of 2)
KEGG pathway tsin01240
Organism: Thermocoleostomius sinensis (Prokaryotes > Bacteria > Cyanobacteriota > Thermocoleostomius)
Projected from a reference pathway through KEGG orthologs, so not all of it need apply to this organism.
Class: Pathway map

## Heme biosynthesis, plants and bacteria, glutamate => heme (module M00121, complete in this genome)
1) L-Glutamate => L-Glutamyl-tRNA(Glu). tRNA(Glu) + L-Glutamate + ATP <=> L-Glutamyl-tRNA(Glu) + Diphosphate + AMP (R05578, EC 6.1.1.17). Catalysed by glutamyl-tRNA synthetase: gltX (OXH18_20060).
2) L-Glutamyl-tRNA(Glu) => (S)-4-Amino-5-oxopentanoate. L-Glutamyl-tRNA(Glu) + NADPH + H+ <=> (S)-4-Amino-5-oxopentanoate + tRNA(Glu) + NADP+ (R04109, EC 1.2.1.70). Catalysed by glutamyl-tRNA reductase: OXH18_12305.
3) (S)-4-Amino-5-oxopentanoate => 5-Aminolevulinate. 5-Aminolevulinate <=> (S)-4-Amino-5-oxopentanoate (R02272, EC 5.4.3.8). Catalysed by glutamate-1-semialdehyde 2,1-aminomutase: hemL (OXH18_01280).
4) 5-Aminolevulinate => Porphobilinogen. 2 5-Aminolevulinate <=> Porphobilinogen + 2 H2O (R00036, EC 4.2.1.24). Catalysed by porphobilinogen synthase: hemB (OXH18_14400).
5) Porphobilinogen => Hydroxymethylbilane. 4 Porphobilinogen + H2O <=> Hydroxymethylbilane + 4 Ammonia (R00084, EC 2.5.1.61). Catalysed by hydroxymethylbilane synthase: hemC (OXH18_06190).
6) Hydroxymethylbilane => Uroporphyrinogen III. Hydroxymethylbilane <=> Uroporphyrinogen III + H2O (R03165, EC 4.2.1.75). Catalysed by uroporphyrinogen III methyltransferase / synthase: cobA (OXH18_16570).
7) Uroporphyrinogen III => Coproporphyrinogen III. Uroporphyrinogen III <=> Coproporphyrinogen III + 4 CO2 (R03197, EC 4.1.1.37). Catalysed by uroporphyrinogen decarboxylase: hemE (OXH18_18390).
8) Coproporphyrinogen III => Protoporphyrinogen IX. Coproporphyrinogen III + Oxygen <=> Protoporphyrinogen IX + 2 CO2 + 2 H2O (R03220, EC 1.3.3.3). Catalysed by coproporphyrinogen III oxidase: hemF (OXH18_12575).
9) Protoporphyrinogen IX => Protoporphyrin. Protoporphyrinogen IX + 3 Acceptor <=> Protoporphyrin + 3 Reduced acceptor (R12605, EC 1.3.99.-). Catalysed by protoporphyrinogen IX oxidase: hemJ (OXH18_08000).
10) Protoporphyrin => Heme. Protoporphyrin + Fe2+ <=> Heme + 2 H+ (R00310, EC 4.98.1.1). Catalysed by protoporphyrin/coproporphyrin ferrochelatase: OXH18_20250, hemH (OXH18_23800).

## Tocopherol/tocotorienol biosynthesis, homogentisate + phytyl/geranylgeranyl-PP => tocopherol/tocotorienol (module M00112, complete in this genome)
1) Phytyl diphosphate + Homogentisate => 2-Methyl-6-phytylquinol. Phytyl diphosphate + Homogentisate <=> 2-Methyl-6-phytylquinol + Diphosphate + CO2 (R07500, EC 2.5.1.115). Catalysed by homogentisate phytyltransferase / homogentisate geranylgeranyltransferase: OXH18_01510.
2) 2-Methyl-6-phytylquinol => 2,3-Dimethyl-5-phytylquinol. 2-Methyl-6-phytylquinol + S-Adenosyl-L-methionine <=> 2,3-Dimethyl-5-phytylquinol + S-Adenosyl-L-homocysteine (R07501, EC 2.1.1.295). Catalysed by MPBQ/MSBQ methyltransferase: OXH18_23955.
3) 2,3-Dimethyl-5-phytylquinol <=> gamma-Tocopherol (R07502, EC 5.5.1.24). Catalysed by tocopherol cyclase: OXH18_20070.
4) gamma-Tocopherol => alpha-Tocopherol. S-Adenosyl-L-methionine + gamma-Tocopherol <=> S-Adenosyl-L-homocysteine + alpha-Tocopherol (R07236, EC 2.1.1.95). Catalysed by tocopherol O-methyltransferase: OXH18_01975.
5) From the product of step 1: 2-Methyl-6-phytylquinol <=> delta-Tocopherol (R07503, EC 5.5.1.24). Catalysed by tocopherol cyclase: OXH18_20070.
6) delta-Tocopherol => beta-Tocopherol. delta-Tocopherol + S-Adenosyl-L-methionine <=> beta-Tocopherol + S-Adenosyl-L-homocysteine (R07504, EC 2.1.1.95). Catalysed by tocopherol O-methyltransferase: OXH18_01975.
7) From the substrate of step 1: Geranylgeranyl diphosphate + Homogentisate => 6-Geranylgeranyl-2-methylbenzene-1,4-diol. Geranylgeranyl diphosphate + Homogentisate <=> Diphosphate + 6-Geranylgeranyl-2-methylbenzene-1,4-diol + CO2 (R10708, EC 2.5.1.116). Catalysed by homogentisate phytyltransferase / homogentisate geranylgeranyltransferase: OXH18_01510.
8) 6-Geranylgeranyl-2-methylbenzene-1,4-diol => 6-Geranylgeranyl-2,3-dimethylbenzene-1,4-diol. S-Adenosyl-L-methionine + 6-Geranylgeranyl-2-methylbenzene-1,4-diol <=> S-Adenosyl-L-homocysteine + 6-Geranylgeranyl-2,3-dimethylbenzene-1,4-diol (R10710, EC 2.1.1.295). Catalysed by MPBQ/MSBQ methyltransferase: OXH18_23955.
9) 6-Geranylgeranyl-2,3-dimethylbenzene-1,4-diol => gamma-Tocotrienol. gamma-Tocotrienol <=> 6-Geranylgeranyl-2,3-dimethylbenzene-1,4-diol (R10624, EC 5.5.1.24). Catalysed by tocopherol cyclase: OXH18_20070.
10) gamma-Tocotrienol => alpha-Tocotrienol. S-Adenosyl-L-methionine + gamma-Tocotrienol <=> S-Adenosyl-L-homocysteine + alpha-Tocotrienol (R10491, EC 2.1.1.95). Catalysed by tocopherol O-methyltransferase: OXH18_01975.
11) From the product of step 7: 6-Geranylgeranyl-2-methylbenzene-1,4-diol => delta-Tocotrienol. delta-Tocotrienol <=> 6-Geranylgeranyl-2-methylbenzene-1,4-diol (R10623, EC 5.5.1.24). Catalysed by tocopherol cyclase: OXH18_20070.
12) delta-Tocotrienol => beta-Tocotrienol. S-Adenosyl-L-methionine + delta-Tocotrienol <=> S-Adenosyl-L-homocysteine + beta-Tocotrienol (R10492, EC 2.1.1.95). Catalysed by tocopherol O-methyltransferase: OXH18_01975.

## Pyrimidine ribonucleotide biosynthesis, UMP => UDP/UTP,CDP/CTP (module M00052, complete in this genome)
1) UMP <=> UDP. ATP + UMP <=> ADP + UDP (R00158, EC 2.7.4.22). Catalysed by uridylate kinase: pyrH (OXH18_08295).
2) UDP <=> UTP. ATP + UDP <=> ADP + UTP (R00156, EC 2.7.4.6). Catalysed by nucleoside-diphosphate kinase: ndk (OXH18_01045).
3) UTP => CTP. ATP + UTP + Ammonia <=> ADP + Orthophosphate + CTP (R00571, EC 6.3.4.2). Catalysed by CTP synthase: OXH18_09105. Alternatively: ATP + UTP + L-Glutamine + H2O <=> ADP + Orthophosphate + CTP + L-Glutamate (R00573, EC 6.3.4.2). Catalysed by CTP synthase: OXH18_09105.
4) CTP <=> CDP. ATP + CDP <=> ADP + CTP (R00570, EC 2.7.4.6). Catalysed by nucleoside-diphosphate kinase: ndk.

## NAD biosynthesis, aspartate => quinolinate => NAD (module M00115, complete in this genome)
1) L-Aspartate => Iminoaspartate. L-Aspartate + Oxygen <=> Iminoaspartate + Hydrogen peroxide (R00481, EC 1.4.3.16). Catalysed by L-aspartate oxidase: nadB (OXH18_10150).
2) Iminoaspartate => Quinolinate. Quinolinate + 2 H2O + Orthophosphate <=> Iminoaspartate + Glycerone phosphate (R04292, EC 2.5.1.72). Catalysed by quinolinate synthase: nadA (OXH18_19895).
3) Quinolinate => Nicotinate D-ribonucleotide. Nicotinate D-ribonucleotide + Diphosphate + CO2 <=> Quinolinate + 5-Phospho-alpha-D-ribose 1-diphosphate (R03348, EC 2.4.2.19). Catalysed by nicotinate-nucleotide pyrophosphorylase (carboxylating): nadC (OXH18_08770).
4) Nicotinate D-ribonucleotide => Deamino-NAD+. ATP + Nicotinate D-ribonucleotide <=> Diphosphate + Deamino-NAD+ (R03005, EC 2.7.7.18). Catalysed by nicotinate-nucleotide adenylyltransferase: OXH18_18985, nadD (OXH18_20495).
5) Deamino-NAD+ => NAD+. ATP + Deamino-NAD+ + L-Glutamine + H2O <=> AMP + Diphosphate + NAD+ + L-Glutamate (R00257, EC 6.3.5.1). Catalysed by NAD+ synthase (glutamine-hydrolysing): OXH18_17000.

## Coenzyme A biosynthesis, pantothenate => CoA (module M00120, complete in this genome)
1) Pantothenate => D-4'-Phosphopantothenate. ATP + Pantothenate <=> ADP + D-4'-Phosphopantothenate (R03018, EC 2.7.1.33). Catalysed by type III pantothenate kinase: OXH18_23515.
2) D-4'-Phosphopantothenate => (R)-4'-Phosphopantothenoyl-L-cysteine. CTP + D-4'-Phosphopantothenate + L-Cysteine <=> CMP + Diphosphate + (R)-4'-Phosphopantothenoyl-L-cysteine (R04231, EC 6.3.2.5). Catalysed by phosphopantothenoylcysteine decarboxylase / phosphopantothenate---cysteine ligase: coaBC (OXH18_12845).
3) (R)-4'-Phosphopantothenoyl-L-cysteine => Pantetheine 4'-phosphate. (R)-4'-Phosphopantothenoyl-L-cysteine <=> Pantetheine 4'-phosphate + CO2 (R03269, EC 4.1.1.36). Catalysed by phosphopantothenoylcysteine decarboxylase / phosphopantothenate---cysteine ligase: coaBC.
4) Pantetheine 4'-phosphate => Dephospho-CoA. ATP + Pantetheine 4'-phosphate <=> Diphosphate + Dephospho-CoA (R03035, EC 2.7.7.3). Catalysed by pantetheine-phosphate adenylyltransferase: coaD (OXH18_02870).
5) Dephospho-CoA => CoA. ATP + Dephospho-CoA <=> ADP + CoA (R00130, EC 2.7.1.24). Catalysed by dephospho-CoA kinase: coaE (OXH18_16565).

## Molybdenum cofactor biosynthesis, GTP => molybdenum cofactor (module M00880, complete in this genome)
1) GTP => (8S)-3',8-Cyclo-7,8-dihydroguanosine 5'-triphosphate. GTP + S-Adenosyl-L-methionine + Reduced acceptor <=> (8S)-3',8-Cyclo-7,8-dihydroguanosine 5'-triphosphate + 5'-Deoxyadenosine + L-Methionine + Acceptor (R09394, EC 4.1.99.22). Catalysed by GTP 3',8-cyclase: moaA (OXH18_14340).
2) (8S)-3',8-Cyclo-7,8-dihydroguanosine 5'-triphosphate => Precursor Z. (8S)-3',8-Cyclo-7,8-dihydroguanosine 5'-triphosphate + H2O <=> Precursor Z + Diphosphate (R11372, EC 4.6.1.17). Catalysed by cyclic pyranopterin monophosphate synthase: moaC (OXH18_00195).
3) Precursor Z => Molybdopterin. Precursor Z + 2 Thiocarboxy-[sulfur-carrier protein] <=> Molybdopterin + 2 Sulfur-carrier protein (R09395, EC 2.8.1.12). Catalysed by molybdopterin synthase catalytic subunit: OXH18_00380.
4) Molybdopterin => Adenylated molybdopterin. ATP + Molybdopterin <=> Diphosphate + Adenylated molybdopterin (R09726, EC 2.7.7.75). Catalysed by molybdopterin adenylyltransferase: OXH18_16030.
5) Adenylated molybdopterin => Molybdoenzyme molybdenum cofactor. Adenylated molybdopterin + Molybdate <=> Molybdoenzyme molybdenum cofactor + AMP + H2O (R09735, EC 2.10.1.1). Catalysed by molybdopterin molybdotransferase: OXH18_15765.

## Adenine ribonucleotide biosynthesis, IMP => ADP,ATP (module M00049, complete in this genome)
1) IMP => N6-(1,2-Dicarboxyethyl)-AMP. GTP + IMP + L-Aspartate <=> GDP + Orthophosphate + N6-(1,2-Dicarboxyethyl)-AMP (R01135, EC 6.3.4.4). Catalysed by adenylosuccinate synthase: OXH18_24895.
2) N6-(1,2-Dicarboxyethyl)-AMP => AMP. N6-(1,2-Dicarboxyethyl)-AMP <=> Fumarate + AMP (R01083, EC 4.3.2.2). Catalysed by adenylosuccinate lyase: purB (OXH18_01330).
3) AMP => ADP. ATP + AMP <=> 2 ADP (R00127, EC 2.7.4.3). Catalysed by adenylate kinase: OXH18_03580.
4) ADP => ATP. ATP + NDP <=> ADP + Nucleoside triphosphate (R00331, EC 2.7.4.6). Catalysed by nucleoside-diphosphate kinase: ndk.

## Lipoic acid biosynthesis, plants and bacteria, octanoyl-ACP => dihydrolipoyl-E2/H (module M00881, complete in this genome)
1) Octanoyl-[acp] => [Lipoyl-carrier protein E2]-N6-octanoyl-L-lysine. Octanoyl-[acp] + Lipoyl-carrier protein E2 <=> [Lipoyl-carrier protein E2]-N6-octanoyl-L-lysine + Acyl-carrier protein (R12427, EC 2.3.1.181). Catalysed by lipoyl(octanoyl) transferase: lipB (OXH18_16065).
2) [Lipoyl-carrier protein E2]-N6-octanoyl-L-lysine => Enzyme N6-(dihydrolipoyl)lysine. [Lipoyl-carrier protein E2]-N6-octanoyl-L-lysine + [Fe-S] cluster scaffold protein carrying a [4Fe-4S]2+ cluster + 2 S-Adenosyl-L-methionine + 2 Reduced [2Fe-2S] ferredoxin + 8 H+ <=> Enzyme N6-(dihydrolipoyl)lysine + [Fe-S] cluster scaffold protein + 2 Hydrogen sulfide + 4 Fe2+ + 2 L-Methionine + 2 5'-Deoxyadenosine + 2 Oxidized [2Fe-2S] ferredoxin (R12423, EC 2.8.1.8). Catalysed by lipoyl synthase: lipA (OXH18_21415), lipA (OXH18_23035).
3) From the substrate of step 1: Octanoyl-[acp] => [Glycine cleavage system H]-N6-octanoyl-L-lysine. Octanoyl-[acp] + Glycine cleavage system H <=> [Glycine cleavage system H]-N6-octanoyl-L-lysine + Acyl-carrier protein (R12428, EC 2.3.1.181). Catalysed by lipoyl(octanoyl) transferase: lipB.
4) [Glycine cleavage system H]-N6-octanoyl-L-lysine => Dihydrolipoylprotein. [Glycine cleavage system H]-N6-octanoyl-L-lysine + [Fe-S] cluster scaffold protein carrying a [4Fe-4S]2+ cluster + 2 S-Adenosyl-L-methionine + 2 Reduced [2Fe-2S] ferredoxin + 8 H+ <=> Dihydrolipoylprotein + [Fe-S] cluster scaffold protein + 2 Hydrogen sulfide + 4 Fe2+ + 2 L-Methionine + 2 5'-Deoxyadenosine + 2 Oxidized [2Fe-2S] ferredoxin (R12424, EC 2.8.1.8). Catalysed by lipoyl synthase: lipA.

## Cobalamin biosynthesis, anaerobic, uroporphyrinogen III => sirohydrochlorin => cobyrinate a,c-diamide (module M00924, partly present)
1) Uroporphyrinogen III => Precorrin 2. 2 S-Adenosyl-L-methionine + Uroporphyrinogen III <=> 2 S-Adenosyl-L-homocysteine + Precorrin 2 (R03194, EC 2.1.1.107). Catalysed by uroporphyrin-III C-methyltransferase: cobA (OXH18_16930); uroporphyrinogen III methyltransferase / synthase: cobA.
2) Precorrin 2 => Sirohydrochlorin. Reaction R03947. No gene is listed for this step.
3) Sirohydrochlorin => Cobalt-sirohydrochlorin. Sirohydrochlorin + Cobalt ion <=> Cobalt-sirohydrochlorin + 2 H+ (R05807, EC 4.99.1.3). Catalysed by sirohydrochlorin cobaltochelatase: OXH18_16925, OXH18_20380.
4) Cobalt-sirohydrochlorin => Cobalt-factor III. Cobalt-sirohydrochlorin + S-Adenosyl-L-methionine <=> Cobalt-factor III + S-Adenosyl-L-homocysteine (R05808, EC 2.1.1.151). Catalysed by precorrin-2/cobalt-factor-2 C20-methyltransferase: OXH18_21965.
5) Cobalt-factor III => Cobalt-precorrin 4. S-Adenosyl-L-methionine + Cobalt-factor III + Reduced acceptor <=> S-Adenosyl-L-homocysteine + Cobalt-precorrin 4 + Acceptor (R11580, EC 2.1.1.272). Catalysed by cobalt-precorrin 5A hydrolase / cobalt-factor III methyltransferase / precorrin-3B C17-methyltransferase: cobJ (OXH18_06250).
6) Cobalt-precorrin 4 => Cobalt-precorrin 5A. Cobalt-precorrin 4 + S-Adenosyl-L-methionine <=> Cobalt-precorrin 5A + S-Adenosyl-L-homocysteine (R05810, EC 2.1.1.271). Catalysed by precorrin-4/cobalt-precorrin-4 C11-methyltransferase: cobM (OXH18_10480).
7) Cobalt-precorrin 5A => Cobalt-precorrin 5B. Cobalt-precorrin 5A + H2O <=> Cobalt-precorrin 5B + Acetaldehyde (R07772, EC 3.7.1.12). Catalysed by cobalt-precorrin 5A hydrolase / cobalt-factor III methyltransferase / precorrin-3B C17-methyltransferase: cobJ.
8) Cobalt-precorrin 5B => Cobalt-precorrin 6. Cobalt-precorrin 5B + S-Adenosyl-L-methionine <=> Cobalt-precorrin 6 + S-Adenosyl-L-homocysteine (R07773, EC 2.1.1.195). Catalysed by cobalt-precorrin-5B (C1)-methyltransferase: cbiD (OXH18_14335).
9) Cobalt-precorrin 6 => Cobalt-dihydro-precorrin 6. Cobalt-precorrin 6 + NADH + H+ <=> Cobalt-dihydro-precorrin 6 + NAD+ (R05812, EC 1.3.1.106). Catalysed by precorrin-6A/cobalt-precorrin-6A reductase: OXH18_23545.
10) Cobalt-dihydro-precorrin 6 => Cobalt-precorrin 7. Cobalt-dihydro-precorrin 6 + S-Adenosyl-L-methionine <=> Cobalt-precorrin 7 + S-Adenosyl-L-homocysteine + CO2 (R07774, EC 2.1.1.196). Catalysed by precorrin-6B C5,15-methyltransferase / cobalt-precorrin-6B C5,C15-methyltransferase: cbiE (OXH18_18145); cobalt-precorrin-6B (C15)-methyltransferase: cbiT (OXH18_18770).
11) Cobalt-precorrin 7 => Cobalt-precorrin 8. Cobalt-precorrin 7 + S-Adenosyl-L-methionine <=> Cobalt-precorrin 8 + S-Adenosyl-L-homocysteine (R07775, EC 2.1.1.289). Catalysed by precorrin-6B C5,15-methyltransferase / cobalt-precorrin-6B C5,C15-methyltransferase: cbiE.
12) Cobalt-precorrin 8 <=> Cobyrinate (R05814, EC 5.4.99.60). Catalysed by precorrin-8X/cobalt-precorrin-8 methylmutase: OXH18_08950, OXH18_13080.
13) Cobyrinate => Cob(II)yrinate a,c diamide. Cobyrinate + 2 L-Glutamine + 2 ATP + 2 H2O <=> Cob(II)yrinate a,c diamide + 2 L-Glutamate + 2 ADP + 2 Orthophosphate (R05815, EC 6.3.5.11). Catalysed by cobyrinic acid a,c-diamide synthase: OXH18_21195.

## Phylloquinone biosynthesis, chorismate (+ phytyl-PP) => phylloquinol (module M00932, partly present)
1) Chorismate <=> Isochorismate (R01717, EC 5.4.4.2). Catalysed by menaquinone-specific isochorismate synthase: OXH18_12385.
2) Isochorismate => 2-Succinyl-5-enolpyruvyl-6-hydroxy-3-cyclohexene-1-carboxylate. Isochorismate + 2-Oxoglutarate <=> 2-Succinyl-5-enolpyruvyl-6-hydroxy-3-cyclohexene-1-carboxylate + CO2 (R08165, EC 2.2.1.9). Catalysed by 2-succinyl-5-enolpyruvyl-6-hydroxy-3-cyclohexene-1-carboxylate synthase: menD (OXH18_23675).
3) 2-Succinyl-5-enolpyruvyl-6-hydroxy-3-cyclohexene-1-carboxylate => (1R,6R)-6-Hydroxy-2-succinylcyclohexa-2,4-diene-1-carboxylate. Reaction R08166. No gene is listed for this step.
4) (1R,6R)-6-Hydroxy-2-succinylcyclohexa-2,4-diene-1-carboxylate => 2-Succinylbenzoate. 2-Succinylbenzoate + H2O <=> (1R,6R)-6-Hydroxy-2-succinylcyclohexa-2,4-diene-1-carboxylate (R04031, EC 4.2.1.113). Catalysed by o-succinylbenzoate synthase: OXH18_20000.
5) 2-Succinylbenzoate => 2-Succinylbenzoyl-CoA. ATP + 2-Succinylbenzoate + CoA <=> AMP + Diphosphate + 2-Succinylbenzoyl-CoA (R04030, EC 6.2.1.26). Catalysed by o-succinylbenzoate---CoA ligase: OXH18_20005.
6) 2-Succinylbenzoyl-CoA => 1,4-Dihydroxy-2-naphthoyl-CoA. 2-Succinylbenzoyl-CoA <=> 1,4-Dihydroxy-2-naphthoyl-CoA + H2O (R07263, EC 4.1.3.36). Catalysed by naphthoate synthase: menB (OXH18_24120).
7) 1,4-Dihydroxy-2-naphthoyl-CoA => 1,4-Dihydroxy-2-naphthoate. 1,4-Dihydroxy-2-naphthoyl-CoA + H2O <=> 1,4-Dihydroxy-2-naphthoate + CoA (R07262, EC 3.1.2.28). Catalysed by 1,4-dihydroxy-2-naphthoyl-CoA hydrolase: OXH18_04805.
8) 1,4-Dihydroxy-2-naphthoate => 2-Carboxy-1,4-naphthoquinone. Reaction R12254. No gene is listed for this step.
9) 2-Carboxy-1,4-naphthoquinone + Phytyl diphosphate => 2-Phytyl-1,4-naphthoquinone. Phytyl diphosphate + 2-Carboxy-1,4-naphthoquinone <=> 2-Phytyl-1,4-naphthoquinone + Diphosphate + CO2 (R12255, EC 2.5.1.130). Catalysed by 2-carboxy-1,4-naphthoquinone phytyltransferase: menA (OXH18_21405).
10) 2-Phytyl-1,4-naphthoquinone => Demethylphylloquinol. 2-Phytyl-1,4-naphthoquinone + NADPH + H+ <=> Demethylphylloquinol + NADP+ (R11061, EC 1.6.5.12). Catalysed by demethylphylloquinone reductase: OXH18_01100.
11) Demethylphylloquinol => Phylloquinol. Demethylphylloquinol + S-Adenosyl-L-methionine <=> Phylloquinol + S-Adenosyl-L-homocysteine (R04994, EC 2.1.1.329). Catalysed by demethylphylloquinol methyltransferase: ubiE (OXH18_19465).

## Cobalamin biosynthesis, aerobic, uroporphyrinogen III => precorrin 2 => cobyrinate a,c-diamide (module M00925, partly present)
1) Uroporphyrinogen III => Precorrin 2. Reaction R03194 (cobA), as in step 1 of module M00924.
2) Precorrin 2 => Precorrin 3A. S-Adenosyl-L-methionine + Precorrin 2 <=> S-Adenosyl-L-homocysteine + Precorrin 3A + H+ (R03948, EC 2.1.1.130). Catalysed by precorrin-2/cobalt-factor-2 C20-methyltransferase: OXH18_21965.
3) Precorrin 3A => Precorrin 3B. Reaction R05217. No gene is listed for this step.
4) Precorrin 3B => Precorrin 4. S-Adenosyl-L-methionine + Precorrin 3B <=> S-Adenosyl-L-homocysteine + Precorrin 4 (R05180, EC 2.1.1.131). Catalysed by cobalt-precorrin 5A hydrolase / cobalt-factor III methyltransferase / precorrin-3B C17-methyltransferase: cobJ.
5) Precorrin 4 => Precorrin 5. S-Adenosyl-L-methionine + Precorrin 4 <=> S-Adenosyl-L-homocysteine + Precorrin 5 (R05181, EC 2.1.1.133). Catalysed by precorrin-4/cobalt-precorrin-4 C11-methyltransferase: cobM.
6) Precorrin 5 => Precorrin 6X. Reaction R05219. No gene is listed for this step.
7) Precorrin 6X => Precorrin 6Y. Precorrin 6Y + NADP+ <=> Precorrin 6X + NADPH + H+ (R05150, EC 1.3.1.54). Catalysed by precorrin-6A/cobalt-precorrin-6A reductase: OXH18_23545.
8) Precorrin 6Y => Precorrin 8X. 2 S-Adenosyl-L-methionine + Precorrin 6Y <=> 2 S-Adenosyl-L-homocysteine + Precorrin 8X + CO2 (R05149, EC 2.1.1.132). Catalysed by precorrin-6B C5,15-methyltransferase / cobalt-precorrin-6B C5,C15-methyltransferase: cbiE.
9) Precorrin 8X <=> Hydrogenobyrinate (R05177, EC 5.4.99.61). Catalysed by precorrin-8X/cobalt-precorrin-8 methylmutase: OXH18_08950, OXH18_13080.
10) Hydrogenobyrinate => Hydrogenobyrinate a,c diamide. Hydrogenobyrinate + 2 L-Glutamine + 2 ATP + 2 H2O <=> Hydrogenobyrinate a,c diamide + 2 Orthophosphate + 2 L-Glutamate + 2 ADP (R05224, EC 6.3.5.9). Catalysed by cobyrinic acid a,c-diamide synthase: OXH18_21195.
11) Hydrogenobyrinate a,c diamide => Cob(II)yrinate a,c diamide. Hydrogenobyrinate a,c diamide + Cobalt ion + ATP + H2O <=> Cob(II)yrinate a,c diamide + Orthophosphate + ADP + H+ (R05227, EC 6.6.1.2). Catalysed by cobaltochelatase CobN: cobN (OXH18_22100).

## Riboflavin biosynthesis, plants and bacteria, GTP => riboflavin/FMN/FAD (module M00125, partly present)
1) GTP => 2,5-Diamino-6-(5-phospho-D-ribosylamino)pyrimidin-4(3H)-one. GTP + 4 H2O <=> Formate + 2,5-Diamino-6-(5-phospho-D-ribosylamino)pyrimidin-4(3H)-one + 2 Orthophosphate (R00425, EC 3.5.4.25). Catalysed by 3,4-dihydroxy 2-butanone 4-phosphate synthase / GTP cyclohydrolase II: ribBA (OXH18_10970).
2) 2,5-Diamino-6-(5-phospho-D-ribosylamino)pyrimidin-4(3H)-one => 5-Amino-6-(5'-phosphoribosylamino)uracil. 2,5-Diamino-6-(5-phospho-D-ribosylamino)pyrimidin-4(3H)-one + H2O <=> 5-Amino-6-(5'-phosphoribosylamino)uracil + Ammonia (R03459, EC 3.5.4.26). Catalysed by diaminohydroxyphosphoribosylaminopyrimidine deaminase / 5-amino-6-(5-phosphoribosylamino)uracil reductase: ribD (OXH18_24085).
3) 5-Amino-6-(5'-phosphoribosylamino)uracil => 5-Amino-6-(5'-phospho-D-ribitylamino)uracil. 5-Amino-6-(5'-phospho-D-ribitylamino)uracil + NADP+ <=> 5-Amino-6-(5'-phosphoribosylamino)uracil + NADPH + H+ (R03458, EC 1.1.1.193). Catalysed by diaminohydroxyphosphoribosylaminopyrimidine deaminase / 5-amino-6-(5-phosphoribosylamino)uracil reductase: ribD.
4) 5-Amino-6-(5'-phospho-D-ribitylamino)uracil => 5-Amino-6-(1-D-ribitylamino)uracil. Reaction R07280. No gene is listed for this step.
5) New starting compound: D-Ribulose 5-phosphate => L-3,4-Dihydroxybutan-2-one 4-phosphate. D-Ribulose 5-phosphate <=> L-3,4-Dihydroxybutan-2-one 4-phosphate + Formate (R07281, EC 4.1.99.12). Catalysed by 3,4-dihydroxy 2-butanone 4-phosphate synthase / GTP cyclohydrolase II: ribBA.
6) 5-Amino-6-(1-D-ribitylamino)uracil + L-3,4-Dihydroxybutan-2-one 4-phosphate => 6,7-Dimethyl-8-(D-ribityl)lumazine. 5-Amino-6-(1-D-ribitylamino)uracil + L-3,4-Dihydroxybutan-2-one 4-phosphate <=> 6,7-Dimethyl-8-(D-ribityl)lumazine + 2 H2O + Orthophosphate (R04457, EC 2.5.1.78). Catalysed by 6,7-dimethyl-8-ribityllumazine synthase: ribH (OXH18_13300).
7) 6,7-Dimethyl-8-(D-ribityl)lumazine => Riboflavin. 2 6,7-Dimethyl-8-(D-ribityl)lumazine <=> Riboflavin + 5-Amino-6-(1-D-ribitylamino)uracil (R00066, EC 2.5.1.9). Catalysed by riboflavin synthase: ribE (OXH18_10360).
8) Riboflavin => FMN. ATP + Riboflavin <=> ADP + FMN (R00549, EC 2.7.1.26). Catalysed by riboflavin kinase / FMN adenylyltransferase: OXH18_13365.
9) FMN => FAD. ATP + FMN <=> Diphosphate + FAD (R00161, EC 2.7.7.2). Catalysed by riboflavin kinase / FMN adenylyltransferase: OXH18_13365.

## Cobalamin biosynthesis, cobyrinate a,c-diamide => cobalamin (module M00122, partly present)
1) Cob(II)yrinate a,c diamide => Adenosyl cobyrinate a,c diamide. 2 ATP + 2 Cob(II)yrinate a,c diamide + [Reduced NADPH---hemoprotein reductase] <=> 2 Triphosphate + 2 Adenosyl cobyrinate a,c diamide + [Oxidized NADPH---hemoprotein reductase] (R12184, EC 2.5.1.17). Catalysed by cob(I)alamin adenosyltransferase: OXH18_01200; cob(I)alamin adenosyltransferase: cobO (OXH18_10145), OXH18_11060.
